One subsystem of AGORA2 Photorhabdus luminescens NBAII H75HRPL105, a genome-scale metabolic model of Photorhabdus luminescens NBAII H75HRPL105, version 2.01: 8 reactions and 11 genes.
Reactions are grouped by the subsystem they have in other AGORA2 strains.

1. 4-amino-5-hydroxymethyl-2-methylpyrimidine synthetase
   5-amino-1-(5-phospho-D-ribosyl)imidazole + H2O → 4-Amino-5-hydroxymethyl-2-methylpyrimidine + glycolaldehyde + 0.5 O2 + phosphate  (cytoplasm)
   Genes: X537_RS11165

2. hydroxymethylpyrimidine kinase (ATP), EC 2.7.1.49
   4-Amino-5-hydroxymethyl-2-methylpyrimidine + ATP → 4-Amino-2-methyl-5-phosphomethylpyrimidine + ADP + H+  (cytoplasm)
   Genes: X537_RS16015

3. phosphomethylpyrimidine kinase, EC 2.7.4.7
   4-Amino-2-methyl-5-phosphomethylpyrimidine + ATP → 2-Methyl-4-amino-5-hydroxymethylpyrimidine diphosphate + ADP  (cytoplasm)
   Genes: X537_RS16015

4. thiamine-phosphate diphosphorylase, EC 2.5.1.3
   2-Methyl-4-amino-5-hydroxymethylpyrimidine diphosphate + 4-Methyl-5-(2-phosphoethyl)-thiazole + H+ → Diphosphate + Thiamin monophosphate  (cytoplasm)
   Genes: X537_RS11160

5. thiamine-phosphate kinase, EC 2.7.4.16
   ATP + Thiamin monophosphate → ADP + Thiamine diphosphate  (cytoplasm)
   Genes: X537_RS00655

6. 4-amino-2-methyl-5-phosphomethylpyrimidine synthetase
   5-amino-1-(5-phospho-D-ribosyl)imidazole + H2O + NAD+ → 4-Amino-2-methyl-5-phosphomethylpyrimidine + 2 Formate + 3 H+ + NADH  (cytoplasm)

7. thiazole phosphate synthesis
   ATP + L-cysteine + 1-deoxy-D-xylulose 5-phosphate + L-tyrosine → 4-Hydroxy-benzyl alcohol + 4-Methyl-5-(2-phosphoethyl)-thiazole + L-alanine + AMP + CO2 + H2O + H+ + Diphosphate  (cytoplasm)
   Genes: X537_RS11155 and unknown gene and X537_RS11150 and X537_RS11145 and unknown gene and (X537_RS09970 or X537_RS04070 or X537_RS06270)

8. thiamine kinase, EC 2.7.1.89
   ATP + Thiamin → ADP + H+ + Thiamin monophosphate  (cytoplasm)
   Genes: X537_RS04335

Subsystem: Thiamine metabolism